menaquinol-7 biosynthesis in an organism or community that the file does not name
Subsystem of GCA_001729785.1 (dienerlab/2026_strain_course), a genome-scale metabolic model of an organism or community that the file does not name. It holds 5 reactions and 2 genes.

reaction | equation | compartment | EC | gene rule | PMID
rxn04674 | S-Adenosyl-L-methionine + Demethylphylloquinone → H+ + S-Adenosyl-homocysteine + Vitamin K1 | cytosol | 2.1.1.163 | CP017183_1_201 | -
1,4-dihydroxy-2-naphthoate octaprenyltransferase | 1-4-Dihydroxy-2-naphthoate + Farnesylfarnesylgeraniol → PPi + CO2 + 2-Demethylmenaquinol 8 | cytosol | 2.5.1.74 | CP017183_1_4204 | -
S-adenosylmethione:2-demthylmenaquinole methyltransferase (menaquinone 8) | S-Adenosyl-L-methionine + 2-Demethylmenaquinol 8 → H+ + S-Adenosyl-homocysteine + Menaquinol 8 | cytosol | 2.1.1.163 | CP017183_1_201 | -
1-4-dihydroxy-2-naphthoate-hexaprenyltransferase | 1-4-Dihydroxy-2-naphthoate + all-trans-Hexaprenyl diphosphate → PPi + CO2 + 2-[(2E,6E,10E,14E,18E)-3,7,11,15,19,23-hexamethyltetracosa-2,6,10,14,18,22-hexaen-1-yl]naphthalene-1,4-diol | cytosol | 2.5.1.74 | CP017183_1_4204 | -
RXN-9220 | S-Adenosyl-L-methionine + 2-[(2E,6E,10E,14E,18E)-3,7,11,15,19,23-hexamethyltetracosa-2,6,10,14,18,22-hexaen-1-yl]naphthalene-1,4-diol → H+ + S-Adenosyl-homocysteine + Menaquinol6 | cytosol | 2.1.1.163 | CP017183_1_201 | -

Genes: CP017183_1_201, CP017183_1_4204